Glycerophospholipid Metabolism in an organism or community that the file does not name (part 2 of 2)
Subsystem of target_model_Cluster34_linaridin_t1pks (kaist-sbml/gem), a genome-scale metabolic model of an organism or community that the file does not name. It holds 194 reactions and 17 genes.

99. Triacylglycerol synthase (iso-C14:0)
   1,2-Diacyl-sn-glycerol (diisotetradecanoyl, iso-C14:0) + Isomyristoyl-ACP (iso-C14:0ACP) => acyl carrier protein + Triacylglycerol (triisotetradecanoyl, iso-C14:0)  (cytoplasm)

100. acylphosphatase (iso-C14:0)
   Isotetradecanoyl-phosphate (iso-C14:0) + H2O => 2 H+ + Isotetradecanoate (iso-C14:0) + Phosphate  (cytoplasm)
   Genes: SAP1_RS13885

101. acyl-(acyl carrier protein):phosphate acyltransferase (iso-C15:0)
   H+ + Isopentadecanoyl-ACP (iso-C15:0ACP) + Phosphate => acyl carrier protein + Isopentadecanoyl-phosphate (iso-C15:0)  (cytoplasm)

102. acyl-phosphate:glycerol-3-phosphate acyltransferase (iso-C15:0)
   Glycerol 3-phosphate + Isopentadecanoyl-phosphate (iso-C15:0) => 1-isopentadecanoyl-sn-glycerol 3-phosphate + Phosphate + H+  (cytoplasm)

103. 1-pentadecanoyl-sn-glycerol 3-phosphate O-acyltransferase (iso-C15:0)
   1-isopentadecanoyl-sn-glycerol 3-phosphate + Isopentadecanoyl-ACP (iso-C15:0ACP) => acyl carrier protein + 1,2-diisopentadecanoyl-sn-glycerol 3-phosphate  (cytoplasm)
   Genes: SAP1_RS37645 or SAP1_RS36620 or SAP1_RS34925 or SAP1_RS31390 or SAP1_RS33630

104. CDP-diacylglycerol synthetase (iso-C15:0)
   CTP + 1,2-diisopentadecanoyl-sn-glycerol 3-phosphate + H+ => CDP-1,2-diisopentadecanoylglycerol + Diphosphate  (cytoplasm)
   Genes: SAP1_RS13700

105. cardiolipin synthase II (iso-C15:0)
   Phosphatidylglycerol (diisopentadecanoyl, iso-C15:0) + CDP-1,2-diisopentadecanoylglycerol => CMP + cardiolipin (isotetrapentadecanoyl, iso-C15:0) + H+  (cytoplasm)
   Genes: SAP1_RS35940

106. Phosphatidylglycerol synthase (iso-C15:0)
   Glycerol 3-phosphate + CDP-1,2-diisopentadecanoylglycerol => CMP + H+ + Phosphatidylglycerophosphate (diisopentadecanoyl, iso-C15:0)  (cytoplasm)
   Genes: SAP1_RS13105

107. Phosphatidylinositol synthase (iso-C15:0)
   myo-Inositol + CDP-1,2-diisopentadecanoylglycerol => CMP + H+ + phosphatidylinositol (diisopentadecanoyl, iso-C15:0)  (cytoplasm)
   Genes: SAP1_RS35175

108. Phosphatidylserine syntase (iso-C15:0)
   L-Serine + CDP-1,2-diisopentadecanoylglycerol => phosphatidylserine (diisopentadecanoyl, iso-C15:0) + CMP + H+  (cytoplasm)
   Genes: SAP1_RS10135

109. Phosphatidylserine decarboxylase (iso-C15:0)
   phosphatidylserine (diisopentadecanoyl, iso-C15:0) + H+ => CO2 + phosphatidylethanolamine (diisopentadecanoyl, iso-C15:0)  (cytoplasm)
   Genes: SAP1_RS10130

110. Phosphatidate phosphatase (iso-C15:0)
   1,2-diisopentadecanoyl-sn-glycerol 3-phosphate + H2O => Phosphate + 1,2-Diacyl-sn-glycerol (diisopentadecanoyl, iso-C15:0)  (cytoplasm)

111. Triacylglycerol synthase (iso-C15:0)
   1,2-Diacyl-sn-glycerol (diisopentadecanoyl, iso-C15:0) + Isopentadecanoyl-ACP (iso-C15:0ACP) => acyl carrier protein + Triacylglycerol (triisopentadecanoyl, iso-C15:0)  (cytoplasm)

112. acylphosphatase (iso-C15:0)
   H2O + Isopentadecanoyl-phosphate (iso-C15:0) => 2 H+ + Phosphate + Isopentadecanoate (iso-C15:0)  (cytoplasm)
   Genes: SAP1_RS13885

113. acyl-(acyl carrier protein):phosphate acyltransferase (iso-C16:0)
   Isopalmitoyl-ACP (iso-C16:0ACP) + H+ + Phosphate => acyl carrier protein + Isohexadecanoyl-phosphate (n-C16:0)  (cytoplasm)

114. acyl-phosphate:glycerol-3-phosphate acyltransferase (iso-C16:0)
   Isohexadecanoyl-phosphate (n-C16:0) + Glycerol 3-phosphate => Phosphate + H+ + 1-isohexadecanoyl-sn-glycerol 3-phosphate  (cytoplasm)

115. 1-hexadecanoyl-sn-glycerol 3-phosphate O-acyltransferase (iso-C16:0)
   Isopalmitoyl-ACP (iso-C16:0ACP) + 1-isohexadecanoyl-sn-glycerol 3-phosphate => acyl carrier protein + 1,2-diisohexadecanoyl-sn-glycerol 3-phosphate  (cytoplasm)
   Genes: SAP1_RS37645 or SAP1_RS36620 or SAP1_RS34925 or SAP1_RS31390 or SAP1_RS33630

116. CDP-diacylglycerol synthetase (iso-C16:0)
   H+ + CTP + 1,2-diisohexadecanoyl-sn-glycerol 3-phosphate => Diphosphate + CDP-1,2-diisohexadecanoylglycerol  (cytoplasm)
   Genes: SAP1_RS13700

117. cardiolipin synthase II (iso-C16:0)
   CDP-1,2-diisohexadecanoylglycerol + Phosphatidylglycerol (diisohexadecanoyl, iso-C16:0) => CMP + cardiolipin (isotetrahexadecanoyl, iso-C16:0) + H+  (cytoplasm)
   Genes: SAP1_RS35940

118. Phosphatidylglycerol synthase (iso-C16:0)
   CDP-1,2-diisohexadecanoylglycerol + Glycerol 3-phosphate => H+ + CMP + Phosphatidylglycerophosphate (diisohexadecanoyl, iso-C16:0)  (cytoplasm)
   Genes: SAP1_RS13105

119. Phosphatidylinositol synthase (iso-C16:0)
   myo-Inositol + CDP-1,2-diisohexadecanoylglycerol => CMP + phosphatidylinositol (diisohexadecanoyl, iso-C16:0) + H+  (cytoplasm)
   Genes: SAP1_RS35175

120. Phosphatidylserine syntase (iso-C16:0)
   CDP-1,2-diisohexadecanoylglycerol + L-Serine => CMP + phosphatidylserine (diisohexadecanoyl, iso-C16:0) + H+  (cytoplasm)
   Genes: SAP1_RS10135

121. Phosphatidylserine decarboxylase (iso-C16:0)
   phosphatidylserine (diisohexadecanoyl, iso-C16:0) + H+ => phosphatidylethanolamine (diisohexadecanoyl, iso-C16:0) + CO2  (cytoplasm)
   Genes: SAP1_RS10130

122. Phosphatidate phosphatase (iso-C16:0)
   H2O + 1,2-diisohexadecanoyl-sn-glycerol 3-phosphate => 1,2-Diacyl-sn-glycerol (diisohexadecanoyl, iso-C16:0) + Phosphate  (cytoplasm)

123. Triacylglycerol synthase (iso-C16:0)
   Isopalmitoyl-ACP (iso-C16:0ACP) + 1,2-Diacyl-sn-glycerol (diisohexadecanoyl, iso-C16:0) => Triacylglycerol (triisohexadecanoyl, iso-C16:0) + acyl carrier protein  (cytoplasm)

124. acylphosphatase (iso-C16:0)
   H2O + Isohexadecanoyl-phosphate (n-C16:0) => 2 H+ + Isohexadecanoate (n-C16:0) + Phosphate  (cytoplasm)
   Genes: SAP1_RS13885

125. acyl-(acyl carrier protein):phosphate acyltransferase (iso-C17:0)
   H+ + Phosphate + Isoheptadecanoyl-ACP (iso-C17:0ACP) => Isoheptadecanoyl-phosphate (iso-C17:0) + acyl carrier protein  (cytoplasm)

126. acyl-phosphate:glycerol-3-phosphate acyltransferase (iso-C17:0)
   Isoheptadecanoyl-phosphate (iso-C17:0) + Glycerol 3-phosphate => Phosphate + 1-isoheptadecanoyl-sn-glycerol 3-phosphate + H+  (cytoplasm)

127. 1-heptadecanoyl-sn-glycerol 3-phosphate O-acyltransferase (iso-C17:0)
   Isoheptadecanoyl-ACP (iso-C17:0ACP) + 1-isoheptadecanoyl-sn-glycerol 3-phosphate => acyl carrier protein + 1,2-diisoheptadecanoyl-sn-glycerol 3-phosphate  (cytoplasm)
   Genes: SAP1_RS37645 or SAP1_RS36620 or SAP1_RS34925 or SAP1_RS31390 or SAP1_RS33630

128. CDP-diacylglycerol synthetase (iso-C17:0)
   CTP + H+ + 1,2-diisoheptadecanoyl-sn-glycerol 3-phosphate => CDP-1,2-diisoheptadecanoylglycerol + Diphosphate  (cytoplasm)
   Genes: SAP1_RS13700

129. cardiolipin synthase II (iso-C17:0)
   CDP-1,2-diisoheptadecanoylglycerol + Phosphatidylglycerol (diisoheptadecanoyl, iso-C17:0) => CMP + cardiolipin (isotetraheptadecanoyl, iso-C17:0) + H+  (cytoplasm)
   Genes: SAP1_RS35940

130. Phosphatidylglycerol synthase (iso-C17:0)
   CDP-1,2-diisoheptadecanoylglycerol + Glycerol 3-phosphate => CMP + H+ + Phosphatidylglycerophosphate (diisoheptadecanoyl, iso-C17:0)  (cytoplasm)
   Genes: SAP1_RS13105

131. Phosphatidylinositol synthase (iso-C17:0)
   CDP-1,2-diisoheptadecanoylglycerol + myo-Inositol => H+ + phosphatidylinositol (diisoheptadecanoyl, iso-C17:0) + CMP  (cytoplasm)
   Genes: SAP1_RS35175

132. Phosphatidylserine syntase (iso-C17:0)
   L-Serine + CDP-1,2-diisoheptadecanoylglycerol => CMP + phosphatidylserine (diisoheptadecanoyl, iso-C17:0) + H+  (cytoplasm)
   Genes: SAP1_RS10135

133. Phosphatidylserine decarboxylase (iso-C17:0)
   phosphatidylserine (diisoheptadecanoyl, iso-C17:0) + H+ => CO2 + phosphatidylethanolamine (diisoheptadecanoyl, iso-C17:0)  (cytoplasm)
   Genes: SAP1_RS10130

134. Phosphatidate phosphatase (iso-C17:0)
   H2O + 1,2-diisoheptadecanoyl-sn-glycerol 3-phosphate => 1,2-Diacyl-sn-glycerol (diisoheptadecanoyl, iso-C17:0) + Phosphate  (cytoplasm)

135. Triacylglycerol synthase (iso-C17:0)
   1,2-Diacyl-sn-glycerol (diisoheptadecanoyl, iso-C17:0) + Isoheptadecanoyl-ACP (iso-C17:0ACP) => Triacylglycerol (triisoheptadecanoyl, iso-C17:0) + acyl carrier protein  (cytoplasm)

136. acylphosphatase (iso-C17:0)
   H2O + Isoheptadecanoyl-phosphate (iso-C17:0) => 2 H+ + Phosphate + Isoheptadecanoate (iso-C17:0)  (cytoplasm)
   Genes: SAP1_RS13885

137. 1-tetradecanoyl-sn-glycerol 3-phosphate O-acyltransferase (n-C12:0), EC 2.3.1.51
   1-dodecanoyl-sn-glycerol 3-phosphate + Dodecanoyl-ACP (n-C12:0ACP) => acyl carrier protein + 1,2-didodecanoyl-sn-glycerol 3-phosphate  (cytoplasm)
   Genes: SAP1_RS37645 or SAP1_RS36620 or SAP1_RS34925 or SAP1_RS31390 or SAP1_RS33630

138. CDP-diacylglycerol synthetase (n-C12:0), EC 2.7.7.41
   CTP + 1,2-didodecanoyl-sn-glycerol 3-phosphate + H+ => Diphosphate + CDP-1,2-didodecanoylglycerol  (cytoplasm)
   Genes: SAP1_RS13700

139. cardiolipin synthase II (n-C12:0)
   CDP-1,2-didodecanoylglycerol + Phosphatidylglycerol (didodecanoyl, n-C12:0) => CMP + H+ + cardiolipin (tetradodecanoyl, n-C12:0)  (cytoplasm)
   Genes: SAP1_RS35940

140. Phosphatidylglycerol synthase (n-C12:0), EC 2.7.8.5
   Glycerol 3-phosphate + CDP-1,2-didodecanoylglycerol => CMP + H+ + Phosphatidylglycerophosphate (didodecanoyl, n-C12:0)  (cytoplasm)
   Genes: SAP1_RS13105

141. Phosphatidylinositol synthase (n-C12:0)
   myo-Inositol + CDP-1,2-didodecanoylglycerol => CMP + H+ + phosphatidylinositol (didodecanoyl, n-C12:0)  (cytoplasm)
   Genes: SAP1_RS35175

142. Phosphatidylserine syntase (n-C12:0), EC 2.7.8.8
   L-Serine + CDP-1,2-didodecanoylglycerol => CMP + H+ + phosphatidylserine (didodecanoyl, n-C12:0)  (cytoplasm)
   Genes: SAP1_RS10135

143. Phosphatidylserine decarboxylase (n-C12:0), EC 4.1.1.65
   phosphatidylserine (didodecanoyl, n-C12:0) + H+ => phosphatidylethanolamine (didodecanoyl, n-C12:0) + CO2  (cytoplasm)
   Genes: SAP1_RS10130

144. 1-tetradec-7-enoyl-sn-glycerol 3-phosphate O-acyltransferase (n-C14:1), EC 2.3.1.51
   cis-tetradec-7-enoyl-[acyl-carrier protein] (n-C14:1) + 1-tetradec-7-enoyl-sn-glycerol 3-phosphate => acyl carrier protein + 1,2-ditetradec-7-enoyl-sn-glycerol 3-phosphate  (cytoplasm)
   Genes: SAP1_RS37645 or SAP1_RS36620 or SAP1_RS34925 or SAP1_RS31390 or SAP1_RS33630

145. CDP-diacylglycerol synthetase (n-C14:1), EC 2.7.7.41
   H+ + 1,2-ditetradec-7-enoyl-sn-glycerol 3-phosphate + CTP => Diphosphate + CDP-1,2-ditetradec-7-enoylglycerol  (cytoplasm)
   Genes: SAP1_RS13700

146. cardiolipin synthase II (n-C14:1)
   CDP-1,2-ditetradec-7-enoylglycerol + Phosphatidylglycerol (ditetradec-7-enoyl, n-C14:1) => CMP + cardiolipin (tetratetradec-7-enoyl, n-C14:1) + H+  (cytoplasm)
   Genes: SAP1_RS35940

147. Phosphatidylglycerol synthase (n-C14:1)
   Glycerol 3-phosphate + CDP-1,2-ditetradec-7-enoylglycerol => CMP + H+ + Phosphatidylglycerophosphate (ditetradec-7-enoyl, n-C14:1)  (cytoplasm)
   Genes: SAP1_RS13105

148. Phosphatidylinositol synthase (n-C14:1)
   myo-Inositol + CDP-1,2-ditetradec-7-enoylglycerol => H+ + phosphatidylinositol (ditetradec-7-enoyl, n-C14:1) + CMP  (cytoplasm)
   Genes: SAP1_RS35175

149. Phosphatidylserine syntase (n-C14:1)
   L-Serine + CDP-1,2-ditetradec-7-enoylglycerol => CMP + phosphatidylserine (ditetradec-7-enoyl, n-C14:1) + H+  (cytoplasm)
   Genes: SAP1_RS10135

150. Phosphatidylserine decarboxylase (n-C14:1)
   H+ + phosphatidylserine (ditetradec-7-enoyl, n-C14:1) => CO2 + phosphatidylethanolamine (ditetradec-7-enoyl, n-C14:1)  (cytoplasm)
   Genes: SAP1_RS10130

151. 1-heptadecanoyl-sn-glycerol 3-phosphate O-acyltransferase (n-C17:0)
   1-heptadecanoyl-sn-glycerol 3-phosphate + Heptadecanoyl-ACP (n-C17:0ACP) => acyl carrier protein + 1,2-diheptadecanoyl-sn-glycerol 3-phosphate  (cytoplasm)
   Genes: SAP1_RS37645 or SAP1_RS36620 or SAP1_RS34925 or SAP1_RS31390 or SAP1_RS33630

152. CDP-diacylglycerol synthetase (n-C17:0)
   H+ + CTP + 1,2-diheptadecanoyl-sn-glycerol 3-phosphate => Diphosphate + CDP-1,2-diheptadecanoylglycerol  (cytoplasm)
   Genes: SAP1_RS13700

153. cardiolipin synthase II (n-C17:0)
   Phosphatidylglycerol (diheptadecanoyl, n-C17:0) + CDP-1,2-diheptadecanoylglycerol => CMP + H+ + cardiolipin (tetraheptadecanoyl, n-C17:0)  (cytoplasm)
   Genes: SAP1_RS35940

154. Phosphatidylglycerol synthase (n-C17:0)
   Glycerol 3-phosphate + CDP-1,2-diheptadecanoylglycerol => CMP + H+ + Phosphatidylglycerophosphate (diheptadecanoyl, n-C17:0)  (cytoplasm)
   Genes: SAP1_RS13105

155. Phosphatidylinositol synthase (n-C17:0)
   CDP-1,2-diheptadecanoylglycerol + myo-Inositol => CMP + H+ + phosphatidylinositol (diheptadecanoyl, n-C17:0)  (cytoplasm)
   Genes: SAP1_RS35175

156. Phosphatidylserine syntase (n-C17:0)
   CDP-1,2-diheptadecanoylglycerol + L-Serine => CMP + H+ + phosphatidylserine (diheptadecanoyl, n-C17:0)  (cytoplasm)
   Genes: SAP1_RS10135

157. Phosphatidylserine decarboxylase (n-C17:0)
   phosphatidylserine (diheptadecanoyl, n-C17:0) + H+ => phosphatidylethanolamine (diheptadecanoyl, n-C17:0) + CO2  (cytoplasm)
   Genes: SAP1_RS10130

158. 1-octadecanoyl-sn-glycerol 3-phosphate O-acyltransferase (n-C18:0), EC 2.3.1.51
   Octadecanoyl-ACP (n-C18:0ACP) + 1-octadecanoyl-sn-glycerol 3-phosphate => acyl carrier protein + 1,2-dioctadecanoyl-sn-glycerol 3-phosphate  (cytoplasm)
   Genes: SAP1_RS37645 or SAP1_RS36620 or SAP1_RS34925 or SAP1_RS31390 or SAP1_RS33630

159. CDP-diacylglycerol synthetase (n-C18:0), EC 2.7.7.41
   CTP + 1,2-dioctadecanoyl-sn-glycerol 3-phosphate + H+ => Diphosphate + CDP-1,2-dioctadecanoylglycerol  (cytoplasm)
   Genes: SAP1_RS13700

160. cardiolipin synthase II (n-C18:0)
   CDP-1,2-dioctadecanoylglycerol + Phosphatidylglycerol (dioctadecanoyl, n-C18:0) => CMP + cardiolipin (tetraoctadecanoyl, n-C18:0) + H+  (cytoplasm)
   Genes: SAP1_RS35940

161. Phosphatidylglycerol synthase (n-C18:0), EC 2.7.8.5
   CDP-1,2-dioctadecanoylglycerol + Glycerol 3-phosphate => CMP + H+ + Phosphatidylglycerophosphate (dioctadecanoyl, n-C18:0)  (cytoplasm)
   Genes: SAP1_RS13105

162. Phosphatidylinositol synthase (n-C18:0)
   CDP-1,2-dioctadecanoylglycerol + myo-Inositol => CMP + phosphatidylinositol (dioctadecanoyl, n-C18:0) + H+  (cytoplasm)
   Genes: SAP1_RS35175

163. Phosphatidylserine syntase (n-C18:0), EC 2.7.8.8
   CDP-1,2-dioctadecanoylglycerol + L-Serine => CMP + H+ + phosphatidylserine (dioctadecanoyl, n-C18:0)  (cytoplasm)
   Genes: SAP1_RS10135

164. Phosphatidylserine decarboxylase (n-C18:0), EC 4.1.1.65
   H+ + phosphatidylserine (dioctadecanoyl, n-C18:0) => phosphatidylethanolamine (dioctadecanoyl, n-C18:0) + CO2  (cytoplasm)
   Genes: SAP1_RS10130

165. 1-octadec-7-enoyl-sn-glycerol 3-phosphate O-acyltransferase (n-C18:1), EC 2.3.1.51
   1-octadec-11-enoyl-sn-glycerol 3-phosphate + cis-octadec-11-enoyl-[acyl-carrier protein] (n-C18:1) => acyl carrier protein + 1,2-dioctadec-11-enoyl-sn-glycerol 3-phosphate  (cytoplasm)
   Genes: SAP1_RS37645 or SAP1_RS36620 or SAP1_RS34925 or SAP1_RS31390 or SAP1_RS33630

166. CDP-diacylglycerol synthetase (n-C18:1), EC 2.7.7.41
   CTP + 1,2-dioctadec-11-enoyl-sn-glycerol 3-phosphate + H+ => Diphosphate + CDP-1,2-dioctadec-11-enoylglycerol  (cytoplasm)
   Genes: SAP1_RS13700

167. cardiolipin synthase II (n-C18:1)
   CDP-1,2-dioctadec-11-enoylglycerol + Phosphatidylglycerol (dioctadec-11-enoyl, n-C18:1) => CMP + H+ + cardiolipin (tetraoctadec-11-enoyl, n-C18:1)  (cytoplasm)
   Genes: SAP1_RS35940

168. Phosphatidylglycerol synthase (n-C18:1), EC 2.7.8.5
   Glycerol 3-phosphate + CDP-1,2-dioctadec-11-enoylglycerol => CMP + Phosphatidylglycerophosphate (dioctadec-11-enoyl, n-C18:1) + H+  (cytoplasm)
   Genes: SAP1_RS13105

169. Phosphatidylinositol synthase (n-C18:1)
   CDP-1,2-dioctadec-11-enoylglycerol + myo-Inositol => H+ + phosphatidylinositol (dioctadec-11-enoyl, n-C18:1) + CMP  (cytoplasm)
   Genes: SAP1_RS35175

170. Phosphatidylserine syntase (n-C18:1), EC 2.7.8.8
   CDP-1,2-dioctadec-11-enoylglycerol + L-Serine => CMP + H+ + phosphatidylserine (dioctadec-11-enoyl, n-C18:1)  (cytoplasm)
   Genes: SAP1_RS10135

171. Phosphatidylserine decarboxylase (n-C18:1), EC 4.1.1.65
   H+ + phosphatidylserine (dioctadec-11-enoyl, n-C18:1) => CO2 + phosphatidylethanolamine (dioctadec-11-enoyl, n-C18:1)  (cytoplasm)
   Genes: SAP1_RS10130

172. 1-octadecanoyl-sn-glycerol 3-phosphate O-acyltransferase (iso-C18:0)
   1-isooctadecanoyl-sn-glycerol 3-phosphate + Isooctadecanoyl-ACP (iso-C18:0ACP) => 1,2-diisooctadecanoyl-sn-glycerol 3-phosphate + acyl carrier protein  (cytoplasm)
   Genes: SAP1_RS37645 or SAP1_RS36620 or SAP1_RS34925 or SAP1_RS31390 or SAP1_RS33630

173. CDP-diacylglycerol synthetase (iso-C18:0)
   1,2-diisooctadecanoyl-sn-glycerol 3-phosphate + CTP + H+ => Diphosphate + CDP-1,2-diisooctadecanoylglycerol  (cytoplasm)
   Genes: SAP1_RS13700

174. cardiolipin synthase II (iso-C18:0)
   Phosphatidylglycerol (diisooctadecanoyl, iso-C18:0) + CDP-1,2-diisooctadecanoylglycerol => CMP + cardiolipin (isotetraoctadecanoyl, iso-C18:0) + H+  (cytoplasm)
   Genes: SAP1_RS35940

175. Phosphatidylglycerol synthase (iso-C18:0)
   CDP-1,2-diisooctadecanoylglycerol + Glycerol 3-phosphate => CMP + Phosphatidylglycerophosphate (diisooctadecanoyl, iso-C18:0) + H+  (cytoplasm)
   Genes: SAP1_RS13105

176. Phosphatidylinositol synthase (iso-C18:0)
   myo-Inositol + CDP-1,2-diisooctadecanoylglycerol => CMP + H+ + phosphatidylinositol (diisooctadecanoyl, iso-C18:0)  (cytoplasm)
   Genes: SAP1_RS35175

177. Phosphatidylserine syntase (iso-C18:0)
   CDP-1,2-diisooctadecanoylglycerol + L-Serine => CMP + H+ + phosphatidylserine (diisooctadecanoyl, iso-C18:0)  (cytoplasm)
   Genes: SAP1_RS10135

178. Phosphatidylserine decarboxylase (iso-C18:0)
   H+ + phosphatidylserine (diisooctadecanoyl, iso-C18:0) => phosphatidylethanolamine (diisooctadecanoyl, iso-C18:0) + CO2  (cytoplasm)
   Genes: SAP1_RS10130

179. acylphosphatase (C12:0)
   Dodecanoly-phosphate (n-C12:0) + H2O => Phosphate + 2 H+ + Dodecanoate (n-C12:0)  (cytoplasm)
   Genes: SAP1_RS13885

180. acylphosphatase (C14:1)
   Tetradecanoyl-phosphate (n-C14:1) + H2O => Phosphate + tetradecenoate (n-C14:1) + 2 H+  (cytoplasm)
   Genes: SAP1_RS13885

181. acylphosphatase (C17:0)
   H2O + heptadecanoyl-phosphate (n-C17:0) => heptadecanoate (n-C17:0) + Phosphate + 2 H+  (cytoplasm)
   Genes: SAP1_RS13885

182. acylphosphatase (C18:0)
   H2O + Octadecanoyl-phosphate (n-C18:0) => 2 H+ + octadecanoate (n-C18:0) + Phosphate  (cytoplasm)
   Genes: SAP1_RS13885

183. acylphosphatase (C18:1)
   H2O + Octadecanoyl-phosphate (n-C18:1) => Phosphate + octadecenoate (n-C18:1) + 2 H+  (cytoplasm)
   Genes: SAP1_RS13885

184. acylphosphatase (iso-C18:0)
   H2O + Isooctadecanoyl-phosphate (n-C18:0) => Phosphate + Isooctadecanoate (n-C18:0) + 2 H+  (cytoplasm)
   Genes: SAP1_RS13885

185. Glycerophosphodiester phosphodiesterase (Glycerophosphocholine), EC 3.1.4.2, 3.1.4.46
   H2O + sn-Glycero-3-phosphocholine => Glycerol 3-phosphate + Choline + H+  (cytoplasm)
   Genes: SAP1_RS07955 or SAP1_RS21920

186. Glycerophosphodiester phosphodiesterase (Glycerophosphocholine)
   sn-Glycero-3-phosphocholine + H2O => Choline + H+ + Glycerol 3-phosphate  (extracellular)
   Genes: SAP1_RS34930 or SAP1_RS32355

187. Glycerophosphodiester phosphodiesterase (Glycerophosphoethanolamine), EC 3.1.4.2, 3.1.4.46
   sn-Glycero-3-phosphoethanolamine + H2O => Glycerol 3-phosphate + H+ + Ethanolamine  (cytoplasm)
   Genes: SAP1_RS07955 or SAP1_RS21920

188. Glycerophosphodiester phosphodiesterase (Glycerophosphoethanolamine)
   sn-Glycero-3-phosphoethanolamine + H2O => Glycerol 3-phosphate + H+ + Ethanolamine  (extracellular)
   Genes: SAP1_RS34930 or SAP1_RS32355

189. Glycerophosphodiester phosphodiesterase (Glycerophosphoserine), EC 3.1.4.46
   H2O + Glycerophosphoserine => L-Serine + H+ + Glycerol 3-phosphate  (cytoplasm)
   Genes: SAP1_RS07955 or SAP1_RS21920

190. Glycerophosphodiester phosphodiesterase (Glycerophosphoserine)
   Glycerophosphoserine + H2O => H+ + L-Serine + Glycerol 3-phosphate  (extracellular)
   Genes: SAP1_RS34930 or SAP1_RS32355

191. Glycerophosphodiester phosphodiesterase (Glycerophosphoglycerol), EC 3.1.4.46
   H2O + Glycerophosphoglycerol => Glycerol 3-phosphate + Glycerol + H+  (cytoplasm)
   Genes: SAP1_RS07955 or SAP1_RS21920

192. Glycerophosphodiester phosphodiesterase (Glycerophosphoglycerol)
   Glycerophosphoglycerol + H2O => H+ + Glycerol 3-phosphate + Glycerol  (extracellular)
   Genes: SAP1_RS34930 or SAP1_RS32355

193. Glycerophosphodiester phosphodiesterase (Glycerophosphoinositol), EC 3.1.4.44
   H2O + sn-Glycero-3-phospho-1-inositol => H+ + myo-Inositol + Glycerol 3-phosphate  (cytoplasm)
   Genes: SAP1_RS07955 or SAP1_RS21920

194. Glycerophosphodiester phosphodiesterase (Glycerophosphoinositol)
   H2O + sn-Glycero-3-phospho-1-inositol => Glycerol 3-phosphate + myo-Inositol + H+  (extracellular)
   Genes: SAP1_RS34930 or SAP1_RS32355